Cardiolipin Biosynthesis CL(i-14:0/a-15:0/17:0/i-19:0) (SMP0545196)

Organism: Bos taurus
Category: Metabolite Pathway / Metabolic
Propagated by homology from SMP0365051

Description:
Cardiolipin (CL) is an important component of the inner mitochondrial membrane where it constitutes about 20% of the total lipid composition. It is essential for the optimal function of numerous enzymes that are involved in mitochondrial energy metabolism (Wikipedia). Cardiolipin biosynthesis occurs mainly in the mitochondria, but there also exists an alternative synthesis route for CDP-diacylglycerol that takes place in the endoplasmic reticulum. This second route may supplement this pathway. All membrane-localized enzymes are coloured dark green in the image. First, dihydroxyacetone phosphate (or glycerone phosphate) from glycolysis is used by the cytosolic enzyme glycerol-3-phosphate dehydrogenase [NAD(+)] to synthesize sn-glycerol 3-phosphate. Second, the mitochondrial outer membrane enzyme glycerol-3-phosphate acyltransferase esterifies an acyl-group to the sn-1 position of sn-glycerol 3-phosphate to form 1-acyl-sn-glycerol 3-phosphate (lysophosphatidic acid or LPA). Third, the enzyme 1-acyl-sn-glycerol-3-phosphate acyltransferase converts LPA into phosphatidic acid (PA or 1,2-diacyl-sn-glycerol 3-phosphate) by esterifying an acyl-group to the sn-2 position of the glycerol backbone. PA is then transferred to the inner mitochondrial membrane to continue cardiolipin synthesis. Fourth, magnesium-dependent phosphatidate cytidylyltransferase catalyzes the conversion of PA into CDP-diacylglycerol. Fifth, CDP-diacylglycerol--glycerol-3-phosphate 3-phosphatidyltransferase synthesizes phosphatidylglycerophosphate (PGP). Sixth, phosphatidylglycerophosphatase and protein-tyrosine phosphatase dephosphorylates PGP to form phosphatidylglycerol (PG). Last, cardiolipin synthase catalyzes the synthesis of cardiolipin by transferring a phosphatidyl group from a second CDP-diacylglycerol to PG. It requires a divalent metal cation cofactor.

Reactions among these elements:
1. Dihydroxyacetone phosphate + NADH => Glycerol 3-phosphate + NAD; catalyst: Glycerol-3-phosphate dehydrogenase [NAD(+)], cytoplasmic (GPD1)
2. Isotetradecanoyl-CoA + Glycerol 3-phosphate => Coenzyme A + LysoPA(i-14:0/0:0); catalyst: Glycerol-3-phosphate acyltransferase
3. LysoPA(i-14:0/0:0) + Anteisopentadecanoyl-CoA => PA(i-14:0/a-15:0) + Coenzyme A; catalyst: 1-Acyl-sn-glycerol-3-phosphate acyltransferase epsilon
4. Cytidine triphosphate + PA(i-14:0/a-15:0) => Pyrophosphate + CDP-DG(i-14:0/a-15:0); catalyst: Phosphatidate cytidylyltransferase 2
5. CDP-DG(i-14:0/a-15:0) + Glycerol 3-phosphate => PGP(i-14:0/a-15:0) + Cytidine monophosphate; catalyst: CDP-diacylglycerol--glycerol-3-phosphate 3-phosphatidyltransferase, mitochondrial

Proteins:
Glycerol-3-phosphate dehydrogenase [NAD(+)], cytoplasmic (GPD1, Q5EA88); Glycerol-3-phosphate dehydrogenase [NAD(+)], cytoplasmic (GPD1, Q2HJE6); Phosphatidate cytidylyltransferase 2 (CDS2, A0JNC1); CDP-diacylglycerol--glycerol-3-phosphate 3-phosphatidyltransferase, mitochondrial (PGS1, Q2KJ28); Glycerol-3-phosphate acyltransferase; 1-Acyl-sn-glycerol-3-phosphate acyltransferase epsilon; Phosphatidylglycerophosphatase and protein-tyrosine phosphatase 1; Cardiolipin synthase

Genes in the diagram:
GPAM, AGPAT4, PTPMT1, CRLS1

Metabolites:
Anteisopentadecanoyl-CoA; CDP-DG(i-14:0/a-15:0); Coenzyme A; Cytidine monophosphate; Cytidine triphosphate; Dihydroxyacetone phosphate; Glycerol 3-phosphate; Hydrogen Ion; Isotetradecanoyl-CoA; LysoPA(i-14:0/0:0); NAD; NADH; PA(i-14:0/a-15:0); PG(16:0/16:0); PGP(i-14:0/a-15:0); Phosphate; Pyrophosphate; Water

References:
PMID 16305752, PMID 16276094, PMID 19393038